nitrate reduction VI (assimilatory) in an organism or community that the file does not name
Subsystem of Core_model_1_0_0_alpha (Subasree514/Flux_Simulations), a genome-scale metabolic model of an organism or community that the file does not name. It holds 4 reactions.

reaction | equation | compartment | EC | gene rule | PMID
FERREDOXIN_NITRITE_REDUCTASE_RXN_p: FERREDOXIN--NITRITE-REDUCTASE-RXN:Ferredoxin--nitrite reductase | 6 Reduced_ferredoxins + 8 H+ + Nitrite => NH3 + 2 H2O + 6 Oxidized_ferredoxins | plastid | 1.7.7.1 | - | -
GLUTAMINESYN_RXN_c: GLUTAMINESYN-RXN:Glutamate--ammonia ligase | ATP + NH3 + L-Glutamate => L-Glutamine + H+ + Pi + ADP | cytoplasm | 6.3.1.2 | - | -
GLUTAMINESYN_RXN_m: GLUTAMINESYN-RXN:Glutamate--ammonia ligase | L-Glutamate + ATP + NH3 => Pi + H+ + L-Glutamine + ADP | mitochondrion | 6.3.1.2 | - | -
GLUTAMINESYN_RXN_p: GLUTAMINESYN-RXN:Glutamate--ammonia ligase | NH3 + ATP + L-Glutamate => ADP + H+ + Pi + L-Glutamine | plastid | 6.3.1.2 | - | -